One subsystem of Enterobacter-Hormaechei (paromita98/RECONSTRUCTION-OF-GENOME-SCALE-METABOLIC-MODEL), a genome-scale metabolic model of Enterobacter hormaechei: 21 reactions.

1. UDPglucuronate beta-D-glucuronosyltransferase(acceptor-unspecific), EC 2.4.1.17
   UDPglucuronate + Estrone <-> UDP + Estrone glucuronide  (cytosol)
   KEGG R02358; MetaNetX MNXR107460

2. UDPglucuronate beta-D-glucuronosyltransferase(acceptor-unspecific), EC 2.4.1.17
   2 H+ + 2 UDPglucuronate + Bilirubin -> 2 UDP + Bilirubin-bisglucuronoside  (cytosol)
   MetaNetX MNXR107483

3. UDPglucuronate beta-D-glucuronosyltransferase(acceptor-unspecific), EC 2.4.1.17
   UDPglucuronate + Androsterone <-> UDP + Androsterone glucuronide  (cytosol)
   KEGG R02478; MetaNetX MNXR107535

4. 17beta-hydroxysteroid UDP-glucuronosyltransferase, EC 2.4.1.17
   UDPglucuronate + Testosterone <-> UDP + Testosterone glucuronide  (cytosol)
   KEGG R02502; MetaNetX MNXR107547

5. rxn02078, EC 2.4.1.17
   H+ + UDPglucuronate + Tretin M -> UDP + Retinoyl glucuronide  (cytosol)
   KEGG R02902; MetaNetX MNXR107814

6. UDPglucuronate beta-D-glucuronosyltransferase(acceptor-unspecific), EC 2.4.1.17
   UDPglucuronate + Estradiol <-> UDP + Estradiol-17beta 3-glucuronide  (cytosol)
   KEGG R03091; MetaNetX MNXR107942

7. UDPglucuronate beta-D-glucuronosyltransferase(acceptor-unspecific), EC 2.4.1.17
   UDPglucuronate + Etiocholan-3alpha-ol-17-one <-> UDP + Etiocholan-3alpha-ol-17-one 3-glucuronide  (cytosol)
   KEGG R04352; MetaNetX MNXR108834

8. UDPglucuronate beta-D-glucuronosyltransferase(acceptor-unspecific), EC 2.4.1.17
   UDPglucuronate + 2-Methoxyestrone <-> UDP + 2-Methoxyestrone 3-glucuronide  (cytosol)
   KEGG R04353; MetaNetX MNXR108835

9. UDPglucuronate beta-D-glucuronosyltransferase(acceptor-unspecific), EC 2.4.1.17
   UDPglucuronate + 2-Methoxyestradiol-17beta <-> UDP + 2-Methoxy-estradiol-17beta 3-glucuronide  (cytosol)
   KEGG R04354; MetaNetX MNXR108836

10. UDPglucuronate beta-D-glucuronosyltransferase(acceptor-unspecific), EC 2.4.1.17
   UDPglucuronate + Estriol <-> UDP + 16-Glucuronide-estriol  (cytosol)
   KEGG R04683; MetaNetX MNXR109043

11. UDP-glucuronate beta-D-glucuronosyltransferase, EC 2.4.1.17
   UDPglucuronate + Trichloroethanol <-> UDP + Urochloralic acid  (cytosol)
   KEGG R07106; MetaNetX MNXR110814

12. 3'-Phosphoadenylylsulfate:phenol sulfotransferase, EC 2.8.2.1
   3-phosphoadenylylsulfate + Phenol -> H+ + Adenosine 3-5-bisphosphate + Arylsulfate  (cytosol)
   KEGG R01242; MetaNetX MNXR106881

13. rxn11787, EC 2.4.1.17
   UDPglucuronate + SN-38 <-> UDP + SN-38G  (cytosol)
   KEGG R08259; MetaNetX MNXR111814

14. rxn11789, EC 2.4.1.17
   UDPglucuronate + Codeine <-> UDP + Codeine-6-glucuronide  (cytosol)
   KEGG R08261; MetaNetX MNXR111816

15. rxn11790, EC 2.4.1.17
   UDPglucuronate + Morphine <-> UDP + Morphine-3-glucuronide  (cytosol)
   KEGG R08262; MetaNetX MNXR111817

16. rxn11791, EC 2.4.1.17
   UDPglucuronate + Morphine <-> UDP + Morphine-6-glucuronide  (cytosol)
   KEGG R08263; MetaNetX MNXR111818

17. UDPglucuronate beta-D-glucuronosyltransferase (acceptor-unspecific), EC 2.4.1.17
   UDPglucuronate + ROH <-> UDP + Glucuronide  (cytosol)
   KEGG R01383; MetaNetX MNXR106962

18. UDP-glucuronate glucuronohydrolase, EC 2.4.1.17
   H2O + UDPglucuronate -> UDP + Glucuronate  (cytosol)
   KEGG R08615; MetaNetX MNXR105069

19. UDP-glucuronate glucuronohydrolase, EC 2.4.1.17
   H2O + UDPglucuronate -> UDP + beta-D-Glucuronic acid  (cytosol)

20. R09426, EC 2.4.1.17
   UDPglucuronate + 4-(Methylnitrosamino)-1-(3-pyridyl)-1-butanol <-> UDP + 4-(Methylnitrosamino)-1-(3-pyridyl)-1-butanol glucuronide  (cytosol)

21. R09427, EC 2.4.1.17
   H+ + UDPglucuronate + 4-(Methylnitrosamino)-1-(3-pyridyl)-1-butanol <-> UDP + NNAL-N-glucuronide  (cytosol)

Subsystem: melatonin degradation I